Glycolysis / Gluconeogenesis - Lysinibacillus sp. RS11
KEGG pathway lyr00010
Organism: Lysinibacillus sp. RS11 (Prokaryotes > Bacteria > Bacilli > Lysinibacillus)
Genes are placed on KEGG's reference pathway by orthology. The organism may not use every step.
Only part of this genome's gene assignments is listed here.
Class: Metabolism > Carbohydrate metabolism

Glycolysis is the process of converting glucose into pyruvate and generating small amounts of ATP (energy) and NADH (reducing power). It is a central pathway that produces important precursor metabolites: six-carbon compounds of glucose-6P and fructose-6P and three-carbon compounds of glycerone-P, glyceraldehyde-3P, glycerate-3P, phosphoenolpyruvate, and pyruvate. Acetyl-CoA, another important precursor metabolite, is produced by oxidative decarboxylation of pyruvate. When the enzyme genes of this pathway are examined in completely sequenced genomes, the reaction steps of three-carbon compounds from glycerone-P to pyruvate form a conserved core module, which is found in almost all organisms and which sometimes contains operon structures in bacterial genomes. Gluconeogenesis is a synthesis pathway of glucose from noncarbohydrate precursors. It is essentially a reversal of glycolysis with minor variations of alternative paths.

## Gluconeogenesis, oxaloacetate => fructose-6P (module M00003, complete in this genome)
(1) Oxaloacetate => Phosphoenolpyruvate. ATP + Oxaloacetate <=> ADP + Phosphoenolpyruvate + CO2 (R00341, EC 4.1.1.49). Catalysed by phosphoenolpyruvate carboxykinase (ATP): pckA (AB9L17_19305).
(2) Phosphoenolpyruvate <=> 2-Phospho-D-glycerate. Reaction R00658.
(3) 2-Phospho-D-glycerate <=> 3-Phospho-D-glycerate (R01518, EC 5.4.2.11, 5.4.2.12). Catalysed by 2,3-bisphosphoglycerate-dependent phosphoglycerate mutase: AB9L17_13465; 2,3-bisphosphoglycerate-independent phosphoglycerate mutase: gpmI (AB9L17_20670).
(4) 3-Phospho-D-glycerate <=> 3-Phospho-D-glyceroyl phosphate. ATP + 3-Phospho-D-glycerate <=> ADP + 3-Phospho-D-glyceroyl phosphate (R01512, EC 2.7.2.3). Catalysed by phosphoglycerate kinase: pgk (AB9L17_20680).
(5) 3-Phospho-D-glyceroyl phosphate <=> D-Glyceraldehyde 3-phosphate. D-Glyceraldehyde 3-phosphate + Orthophosphate + NAD+ <=> 3-Phospho-D-glyceroyl phosphate + NADH + H+ (R01061, EC 1.2.1.12). Catalysed by glyceraldehyde 3-phosphate dehydrogenase (phosphorylating): gap (AB9L17_20690).
(6) D-Glyceraldehyde 3-phosphate <=> Glycerone phosphate (R01015, EC 5.3.1.1). Catalysed by triosephosphate isomerase (TIM): tpiA (AB9L17_20675).
(7) Glycerone phosphate + D-Glyceraldehyde 3-phosphate <=> D-Fructose 1,6-bisphosphate. Reaction R01068.
(8) D-Fructose 1,6-bisphosphate => D-Fructose 6-phosphate. D-Fructose 1,6-bisphosphate + H2O <=> D-Fructose 6-phosphate + Orthophosphate (R00762, EC 3.1.3.11). Catalysed by fructose-1,6-bisphosphatase II: glpX (AB9L17_03065).

## Glycolysis (Embden-Meyerhof pathway), glucose => pyruvate (module M00001, partly present)
(1) alpha-D-Glucose => alpha-D-Glucose 6-phosphate. Reaction R01786 or R02189 or R09085.
(2) alpha-D-Glucose 6-phosphate <=> D-Fructose 6-phosphate (R13199, EC 5.3.1.9). Catalysed by glucose-6-phosphate isomerase: AB9L17_03385.
(3) D-Fructose 6-phosphate => D-Fructose 1,6-bisphosphate. ATP + D-Fructose 6-phosphate <=> ADP + D-Fructose 1,6-bisphosphate (R00756, EC 2.7.1.11). Catalysed by 6-phosphofructokinase 1: pfkA (AB9L17_18755).
(4) D-Fructose 1,6-bisphosphate <=> Glycerone phosphate + D-Glyceraldehyde 3-phosphate. Reaction R01068.
(5) Glycerone phosphate <=> D-Glyceraldehyde 3-phosphate. Reaction R01015 (tpiA), as in step 6 of module M00003.
(6) D-Glyceraldehyde 3-phosphate <=> 3-Phospho-D-glyceroyl phosphate. Reaction R01061 (gap), as in step 5 of module M00003.
(7) 3-Phospho-D-glyceroyl phosphate <=> 3-Phospho-D-glycerate. Reaction R01512 (pgk), as in step 4 of module M00003.
(8) 3-Phospho-D-glycerate <=> 2-Phospho-D-glycerate. Reaction R01518 (AB9L17_13465, gpmI), as in step 3 of module M00003.
(9) 2-Phospho-D-glycerate <=> Phosphoenolpyruvate. Reaction R00658.
(10) Phosphoenolpyruvate => Pyruvate. ATP + Pyruvate <=> ADP + Phosphoenolpyruvate (R00200, EC 2.7.1.40). Catalysed by pyruvate kinase: pyk (AB9L17_18750).

## Further reactions
Pyruvate <=> Acetyl-CoA. 2 Reduced ferredoxin + Acetyl-CoA + CO2 + 2 H+ <=> 2 Oxidized ferredoxin + Pyruvate + CoA (R01196, EC 1.2.7.11). Catalysed by 2-oxoglutarate/2-oxoacid ferredoxin oxidoreductase subunit beta: AB9L17_06110.
Pyruvate + Thiamin diphosphate => 2-(alpha-Hydroxyethyl)thiamine diphosphate. Pyruvate + Thiamin diphosphate <=> 2-(alpha-Hydroxyethyl)thiamine diphosphate + CO2 (R00014, EC 1.2.4.1). Catalysed by pyruvate dehydrogenase E1 component subunit alpha: pdhA (AB9L17_04740).
2-(alpha-Hydroxyethyl)thiamine diphosphate + Enzyme N6-(lipoyl)lysine <=> [Dihydrolipoyllysine-residue acetyltransferase] S-acetyldihydrolipoyllysine + Thiamin diphosphate (R03270, EC 1.2.4.1). Catalysed by pyruvate dehydrogenase E1 component subunit alpha: pdhA.
Enzyme N6-(dihydrolipoyl)lysine <=> Enzyme N6-(lipoyl)lysine. Enzyme N6-(dihydrolipoyl)lysine + NAD+ <=> Enzyme N6-(lipoyl)lysine + NADH + H+ (R07618, EC 1.8.1.4). Catalysed by dihydrolipoyl dehydrogenase: lpdA (AB9L17_04370), lpdA (AB9L17_04755), lpdA (AB9L17_15150).
alpha-D-Glucose 6-phosphate <=> beta-D-Glucose 6-phosphate (R02739, EC 5.3.1.9). Catalysed by glucose-6-phosphate isomerase: AB9L17_03385.
alpha-D-Glucose 6-phosphate <=> beta-D-Fructose 6-phosphate (R02740, EC 5.3.1.9). Catalysed by glucose-6-phosphate isomerase: AB9L17_03385.
Acetate => Acetyl-CoA. ATP + Acetate + CoA <=> AMP + Diphosphate + Acetyl-CoA (R00235, EC 6.2.1.1). Catalysed by acetyl-CoA synthetase: mbcS (AB9L17_18845), acsA (AB9L17_19055), mbcS (AB9L17_24080).
Acetaldehyde <=> Acetate. Acetaldehyde + NADP+ + H2O <=> Acetate + NADPH + H+ (R00711, EC 1.2.1.-). Catalysed by aldehyde dehydrogenase: adh (AB9L17_24555).
Ethanol <=> Acetaldehyde. Ethanol + NAD+ <=> Acetaldehyde + NADH + H+ (R00754, EC 1.1.1.1). Catalysed by alcohol dehydrogenase: AB9L17_18110.

## Modules complete in this genome
Gluconeogenesis, oxaloacetate => fructose-6P (M00003)
